# Cardiolipin Biosynthesis CL(14:0/i-19:0/i-19:0/i-22:0) (SMP0204177)

Organism: Homo sapiens
Category: Metabolic

## Reactions among these elements
1. Dihydroxyacetone phosphate + NADH => Glycerol 3-phosphate + NAD; enzyme: Glycerol-3-phosphate dehydrogenase [NAD(+)], cytoplasmic (GPD1)
2. Tetradecanoyl-CoA  + Glycerol 3-phosphate => Coenzyme A + LysoPA(14:0/0:0); enzyme: Glycerol-3-phosphate acyltransferase (GPAM), glycerol-3-phosphate acyltransferase

## Proteins
Glycerol-3-phosphate dehydrogenase [NAD(+)], cytoplasmic (GPD1, P21695); 1-Acyl-sn-glycerol-3-phosphate acyltransferase epsilon (AGPAT5, Q9NUQ2); Phosphatidate cytidylyltransferase 2 (CDS2, O95674); CDP-diacylglycerol--glycerol-3-phosphate 3-phosphatidyltransferase, mitochondrial (PGS1, Q32NB8); Phosphatidylglycerophosphatase and protein-tyrosine phosphatase 1 (PTPMT1, Q8WUK0); Cardiolipin synthase (CRLS1, Q9UJA2); Glycerol-3-phosphate acyltransferase

## Genes in the diagram
GPAM

## Metabolites
CDP-DG(i-19:0/i-22:0); Coenzyme A; Cytidine monophosphate; Cytidine triphosphate; Dihydroxyacetone phosphate; Glycerol 3-phosphate; Hydrogen Ion; Isononadecanoyl-CoA; LysoPA(14:0/0:0); NAD; NADH; PG(16:0/16:0); PGP(14:0/i-19:0); Phosphate; Pyrophosphate; Tetradecanoyl-CoA ; Water

## Description
Cardiolipin (CL) is an important component of the inner mitochondrial membrane where it constitutes about 20% of the total lipid composition. It is essential for the optimal function of numerous enzymes that are involved in mitochondrial energy metabolism (Wikipedia). Cardiolipin biosynthesis occurs mainly in the mitochondria, but there also exists an alternative synthesis route for CDP-diacylglycerol that takes place in the endoplasmic reticulum. This second route may supplement this pathway. All membrane-localized enzymes are coloured dark green in the image. First, dihydroxyacetone phosphate (or glycerone phosphate) from glycolysis is used by the cytosolic enzyme glycerol-3-phosphate dehydrogenase [NAD(+)] to synthesize sn-glycerol 3-phosphate. Second, the mitochondrial outer membrane enzyme glycerol-3-phosphate acyltransferase esterifies an acyl-group to the sn-1 position of sn-glycerol 3-phosphate to form 1-acyl-sn-glycerol 3-phosphate (lysophosphatidic acid or LPA). Third, the enzyme 1-acyl-sn-glycerol-3-phosphate acyltransferase converts LPA into phosphatidic acid (PA or 1,2-diacyl-sn-glycerol 3-phosphate) by esterifying an acyl-group to the sn-2 position of the glycerol backbone. PA is then transferred to the inner mitochondrial membrane to continue cardiolipin synthesis. Fourth, magnesium-dependent phosphatidate cytidylyltransferase catalyzes the conversion of PA into CDP-diacylglycerol. Fifth, CDP-diacylglycerol--glycerol-3-phosphate 3-phosphatidyltransferase synthesizes phosphatidylglycerophosphate (PGP). Sixth, phosphatidylglycerophosphatase and protein-tyrosine phosphatase dephosphorylates PGP to form phosphatidylglycerol (PG). Last, cardiolipin synthase catalyzes the synthesis of cardiolipin by transferring a phosphatidyl group from a second CDP-diacylglycerol to PG. It requires a divalent metal cation cofactor.

## References
PMID 16678169, PMID 21173190, PMID 22409430, PMID 16460752, PMID 24549054, PMID 7772607, PMID 14702039, PMID 17974005